Methane metabolism in Mobiluncus holmesii ATCC 35242
Subsystem of 887899.3 (emmamglass/ProbioticsAndWomensHealth), a genome-scale metabolic model of Mobiluncus holmesii ATCC 35242. It holds 8 reactions and 9 genes.
The model file names no subsystems; reactions are grouped by the subsystem or pathway that their identifiers have in BiGG, VMH, KEGG or MetaCyc, so a group may be only a fragment of its pathway.
Gene identifiers with a prefix, such as mcu:HMPREF0573_10271, appear to be sequence matches in KEGG and can belong to other species.

reaction | equation | compartment | EC | gene rule | PMID
Phosphofructokinase | D-fructose-6-phosphate + ATP <=> D-fructose-1,6-bisphosphate + ADP + H+ | cytosol | 2.7.1.11 | mcu:HMPREF0573_10271 | -
Fructose-Bisphosphate Aldolase, Putative | Glycerone-phosphate + Glyceraldehyde3-phosphate <=> D-fructose-1,6-bisphosphate | cytosol | 4.1.2.13 | mcu:HMPREF0573_10963 or mcu:HMPREF0573_10534 | -
Formate dehydrogenase (NADP+) | NADP + Formate => NADPH + CO2 | cytosol | 1.17.1.10, 1.2.1.43 | dvn:HQ394_06325 | -
5,10-methylenetetrahydromethanopterin:glycine hydroxymethyltransferase | H4MPT + L-Serine <=> 5,10-Methylenetetrahydromethanopterin + H2O + Glycine | cytosol | 2.1.2.-, 2.1.2.1 | mcu:HMPREF0573_10173 | -
Hydrogen:Coenzyme F420 Oxidoreductase | Coenzyme F420 + H+ + H2 <=> Reduced coenzyme F420 | cytosol | 1.12.98.1 | dly:Dehly_0725 | -
carbon-monoxide,water:ferredoxin oxidoreductase | CO2 + 3 H+ + Reducedferredoxin <=> CO + H2O + Oxidizedferredoxin | cytosol | 1.2.7.4 | cthm:CFE_0172 | -
(2S)-Lactyl-2-Diphospho-5'-Guanosine:7,8-Didemethyl-8-Hydroxy-5-Deazariboflavin Lactylphosphotransferase | 7,8-didemethyl-8-hydroxy-5-deazariboflavin + lactyl-(2)-diphospho-(5')-guanosine => 10-[(2S,3S,4R)-5-{[(1S)-1-carboxylatoethyl phosphonato]oxy}-2,3,4-trihydroxypentyl]-8-hydroxy- 2,4-dioxo-2H,3H,4H,10H-pyrimido[4,5-b]quinolin-3-ide + H+ + GMP | cytosol | 2.7.8.28 | cet:B8281_07125 | -
RXN-2962 | S-(Hydroxymethyl)glutathione + NAD <=> S-Formylglutathione + NADH + H+ | cytosol | 1.-.-.-, 1.1.1.284 | mcu:HMPREF0573_11666 | -